# Amino sugar and nucleotide sugar metabolism - Streptococcus pneumoniae AP200 (serotype 11A)
KEGG pathway snp00520
Organism: Streptococcus pneumoniae AP200 (serotype 11A) (Prokaryotes > Bacteria > Bacilli > Streptococcus)
Genes are placed on KEGG's reference pathway by orthology. The organism may not use every step.
Class: Metabolism > Glycan biosynthesis and metabolism

UDP-MurNAc biosynthesis, Fru-6P => UDP-MurNAc (module M00995, complete in this genome):
1) D-Fructose 6-phosphate => D-Glucosamine 6-phosphate. L-Glutamine + D-Fructose 6-phosphate <=> L-Glutamate + D-Glucosamine 6-phosphate (R00768, EC 2.6.1.16). Catalysed by glutamine---fructose-6-phosphate transaminase (isomerizing): SPAP_0315.
2) D-Glucosamine 6-phosphate <=> alpha-D-Glucosamine 1-phosphate. alpha-D-Glucosamine 1-phosphate <=> D-Glucosamine 6-phosphate (R02060, EC 5.4.2.10). Catalysed by phosphoglucosamine mutase: SPAP_1581.
3) alpha-D-Glucosamine 1-phosphate => N-Acetyl-alpha-D-glucosamine 1-phosphate. Acetyl-CoA + alpha-D-Glucosamine 1-phosphate <=> CoA + N-Acetyl-alpha-D-glucosamine 1-phosphate (R05332, EC 2.3.1.157). Catalysed by bifunctional UDP-N-acetylglucosamine pyrophosphorylase / glucosamine-1-phosphate N-acetyltransferase: SPAP_1024.
4) N-Acetyl-alpha-D-glucosamine 1-phosphate => UDP-N-acetyl-alpha-D-glucosamine. UTP + N-Acetyl-alpha-D-glucosamine 1-phosphate <=> Diphosphate + UDP-N-acetyl-alpha-D-glucosamine (R00416, EC 2.7.7.23). Catalysed by bifunctional UDP-N-acetylglucosamine pyrophosphorylase / glucosamine-1-phosphate N-acetyltransferase: SPAP_1024.
5) UDP-N-acetyl-alpha-D-glucosamine => UDP-N-acetyl-3-(1-carboxyvinyl)-D-glucosamine. Phosphoenolpyruvate + UDP-N-acetyl-alpha-D-glucosamine <=> UDP-N-acetyl-3-(1-carboxyvinyl)-D-glucosamine + Orthophosphate (R00660, EC 2.5.1.7). Catalysed by UDP-N-acetylglucosamine 1-carboxyvinyltransferase: SPAP_1111, SPAP_1976.
6) UDP-N-acetyl-3-(1-carboxyvinyl)-D-glucosamine => UDP-N-acetylmuramate. UDP-N-acetylmuramate + NAD+ <=> UDP-N-acetyl-3-(1-carboxyvinyl)-D-glucosamine + NADH + H+ (R03191, EC 1.3.1.98). Catalysed by UDP-N-acetylmuramate dehydrogenase: SPAP_1421. Alternatively: UDP-N-acetylmuramate + NADP+ <=> UDP-N-acetyl-3-(1-carboxyvinyl)-D-glucosamine + NADPH + H+ (R03192, EC 1.3.1.98). Catalysed by UDP-N-acetylmuramate dehydrogenase: SPAP_1421.

UDP-Glc biosynthesis, Glc => UDP-Glc (module M00549, complete in this genome):
1) alpha-D-Glucose => alpha-D-Glucose 6-phosphate. ATP + alpha-D-Glucose <=> ADP + alpha-D-Glucose 6-phosphate (R01786, EC 2.7.1.2). Catalysed by glucokinase: SPAP_0657.
2) alpha-D-Glucose 6-phosphate <=> D-Glucose 1-phosphate. D-Glucose 1-phosphate <=> alpha-D-Glucose 6-phosphate (R00959, EC 5.4.2.2). Catalysed by phosphoglucomutase: SPAP_1521.
3) D-Glucose 1-phosphate <=> UDP-glucose. UTP + D-Glucose 1-phosphate <=> Diphosphate + UDP-glucose (R00289, EC 2.7.7.9). Catalysed by UTP--glucose-1-phosphate uridylyltransferase: SPAP_2138.

UDP-Gal biosynthesis, Gal => UDP-Gal (module M00554, complete in this genome):
1) alpha-D-Galactose => alpha-D-Galactose 1-phosphate. ATP + alpha-D-Galactose <=> ADP + alpha-D-Galactose 1-phosphate (R01092, EC 2.7.1.6). Catalysed by galactokinase: SPAP_1849.
2) alpha-D-Galactose 1-phosphate <=> UDP-alpha-D-galactose. UDP-glucose + alpha-D-Galactose 1-phosphate <=> D-Glucose 1-phosphate + UDP-alpha-D-galactose (R00955, EC 2.7.7.12). Catalysed by UDPglucose--hexose-1-phosphate uridylyltransferase: SPAP_1825, SPAP_1848.

Further reactions:
UDP-glucose => UDP-glucuronate. UDP-glucose + H2O + 2 NAD+ <=> UDP-glucuronate + 2 NADH + 2 H+ (R00286, EC 1.1.1.22). Catalysed by UDPglucose 6-dehydrogenase: SPAP_0204.
D-Fructose 6-phosphate <=> D-Mannose 6-phosphate. D-Mannose 6-phosphate <=> D-Fructose 6-phosphate (R00772, EC 5.3.1.8). Catalysed by mannose-6-phosphate isomerase: SPAP_0712.
UDP-glucose <=> UDP-alpha-D-galactose (R00291, EC 5.1.3.2). Catalysed by UDP-glucose 4-epimerase: SPAP_1138, SPAP_1628, SPAP_1824, SPAP_1862.
D-Glucosamine 6-phosphate => D-Fructose 6-phosphate. D-Glucosamine 6-phosphate + H2O <=> D-Fructose 6-phosphate + Ammonia (R00765, EC 3.5.99.6). Catalysed by glucosamine-6-phosphate deaminase: SPAP_1446.
N-Acetyl-D-mannosamine 6-phosphate <=> N-Acetyl-D-glucosamine 6-phosphate. N-Acetyl-D-glucosamine 6-phosphate <=> N-Acetyl-D-mannosamine 6-phosphate (R02087, EC 5.1.3.9). Catalysed by N-acylglucosamine-6-phosphate 2-epimerase: SPAP_1358, SPAP_1690.
N-Acetyl-D-glucosamine 6-phosphate => D-Glucosamine 6-phosphate. N-Acetyl-D-glucosamine 6-phosphate + H2O <=> D-Glucosamine 6-phosphate + Acetate (R02059, EC 3.5.1.25). Catalysed by N-acetylglucosamine-6-phosphate deacetylase: SPAP_2082.
Chitobiose => N-Acetyl-D-glucosamine. Chitobiose + H2O <=> 2 N-Acetyl-D-glucosamine (R00022, EC 3.2.1.52). Catalysed by hexosaminidase: SPAP_0106, SPAP_2191.
alpha-D-Glucose 6-phosphate <=> beta-D-Fructose 6-phosphate (R02740, EC 5.3.1.9). Catalysed by glucose-6-phosphate isomerase: SPAP_2117.
alpha-D-Glucose 6-phosphate <=> D-Fructose 6-phosphate (R13199, EC 5.3.1.9). Catalysed by glucose-6-phosphate isomerase: SPAP_2117.
D-Glucose 1-phosphate <=> ADP-glucose. ATP + D-Glucose 1-phosphate <=> Diphosphate + ADP-glucose (R00948, EC 2.7.7.27). Catalysed by glucose-1-phosphate adenylyltransferase: SPAP_1071, SPAP_1072.
D-Mannose => D-Mannose 6-phosphate. Protein N(pi)-phospho-L-histidine + D-Mannose <=> Protein histidine + D-Mannose 6-phosphate (R02630, EC 2.7.1.191). Catalysed by mannose PTS system EIIA component: SPAP_0112, SPAP_2213; mannose PTS system EIIAB component: SPAP_0331; mannose PTS system EIIC component: SPAP_0110, SPAP_0330, SPAP_2211; mannose PTS system EIID component: SPAP_0111, SPAP_0329, SPAP_2210.
D-Fructose => D-Fructose 6-phosphate. ATP + D-Fructose <=> ADP + D-Fructose 6-phosphate (R00760, EC 2.7.1.4). Catalysed by fructokinase: SPAP_1726.
D-Glucose => alpha-D-Glucose 6-phosphate. Protein N(pi)-phospho-L-histidine + D-Glucose <=> Protein histidine + alpha-D-Glucose 6-phosphate (R02738, EC 2.7.1.199). Catalysed by glucose PTS system EIICB or EIICBA component: SPAP_1689.
N-Acetyl-D-galactosamine => N-Acetyl-D-galactosamine 6-phosphate. N-Acetyl-D-galactosamine + Protein N(pi)-phospho-L-histidine <=> N-Acetyl-D-galactosamine 6-phosphate + Protein histidine (R08366, EC 2.7.1.-). Catalysed by N-acetylgalactosamine PTS system EIIA component: SPAP_0353; N-acetylgalactosamine PTS system EIIB component: SPAP_0355; N-acetylgalactosamine PTS system EIIC component: SPAP_0356; N-acetylgalactosamine PTS system EIID component: SPAP_0357.
D-Galactosamine => D-Galactosamine 6-phosphate. D-Galactosamine + Protein N(pi)-phospho-L-histidine <=> D-Galactosamine 6-phosphate + Protein histidine (R08367, EC 2.7.1.-). Catalysed by N-acetylgalactosamine PTS system EIIA component: SPAP_0353.

Modules complete in this genome:
UDP-Glc biosynthesis, Glc => UDP-Glc (M00549)
UDP-Gal biosynthesis, Gal => UDP-Gal (M00554)
UDP-GlcNAc biosynthesis, prokaryotes, Fru-6P => UDP-GlcNAc (M00909)
UDP-MurNAc biosynthesis, Fru-6P => UDP-MurNAc (M00995)
